De Novo Triacylglycerol Biosynthesis TG(22:0/13:0/16:0) (SMP0026548, PW027423)

Organism: Homo sapiens
Category: Metabolic

Description:
A triglyceride (TG, triacylglycerol, TAG, or triacylglyceride) is an ester derived from glycerol and three fatty acids. Triglycerides are the main constituents of body fat in humans and other animals, as well as vegetable fat. They are also present in the blood to enable the bidirectional transference of adipose fat and blood glucose from the liver, and are a major component of human skin oils. (Wikipedia) De novo biosynthesis of triglycerides is also known as the phosphatidic acid pathway, and it is mainly associated with the liver and adipose tissue. All membrane-localized enzymes are coloured dark green in the image. First, dihydroxyacetone phosphate (or glycerone phosphate) from glycolysis is used by the cytosolic enzyme glycerol-3-phosphate dehydrogenase [NAD(+)] to synthesize sn-glycerol 3-phosphate. Second, the mitochondrial outer membrane enzyme glycerol-3-phosphate acyltransferase esterifies an acyl-group to the sn-1 position of sn-glycerol 3-phosphate to form 1-acyl-sn-glycerol 3-phosphate (lysophosphatidic acid or LPA). The next three steps are localized to the endoplasmic reticulum membrane. The enzyme 1-acyl-sn-glycerol-3-phosphate acyltransferase converts LPA into phosphatidic acid (1,2-diacyl-sn-glycerol 3-phosphate) by esterifying an acyl-group to the sn-2 position of the glycerol backbone. Next, magnesium-dependent phosphatidate phosphatase catalyzes the conversion of phosphatidic acid into diacylglycerol. Last, the enzyme diacylglycerol O-acyltransferase synthesizes triacylglycerol from diacylglycerol and a fatty acyl-CoA.

Proteins:
Glycerol-3-phosphate acyltransferase 1, mitochondrial (GPAM, Q9HCL2); Glycerol-3-phosphate dehydrogenase [NAD(+)], cytoplasmic (GPD1, P21695); 1-acyl-sn-glycerol-3-phosphate acyltransferase alpha (AGPAT1, Q99943); Diacylglycerol O-acyltransferase 1 (DGAT1, O75907); Phosphatidate phosphatase LPIN1 (LPIN1, Q14693)

Metabolites:
Coenzyme A; DG(22:0/13:0/0:0); Dihydroxyacetone phosphate; Docosanoyl-CoA; Glycerol 3-phosphate; Hydrogen Ion; LPA(22:0/0:0); NAD; NADH; PA(22:0/13:0); Palmityl-CoA; Phosphate; TG(22:0/13:0/16:0); Tridecanoyl-CoA; Water

Reactions:
1. NADH + Dihydroxyacetone phosphate + Hydrogen Ion => NAD + Glycerol 3-phosphate; enzyme: Glycerol-3-phosphate dehydrogenase [NAD(+)], cytoplasmic (GPD1)
2. Docosanoyl-CoA + Glycerol 3-phosphate => Coenzyme A + LPA(22:0/0:0); enzyme: Glycerol-3-phosphate acyltransferase 1, mitochondrial (GPAM)
3. Tridecanoyl-CoA + LPA(22:0/0:0) => Coenzyme A + PA(22:0/13:0); enzyme: 1-acyl-sn-glycerol-3-phosphate acyltransferase alpha (AGPAT1)
4. PA(22:0/13:0) + Water => Phosphate + DG(22:0/13:0/0:0); enzyme: Phosphatidate phosphatase LPIN1 (LPIN1)
5. Palmityl-CoA + DG(22:0/13:0/0:0) => Coenzyme A + TG(22:0/13:0/16:0); enzyme: Diacylglycerol O-acyltransferase 1 (DGAT1)

Linked pathways:
Glycolysis via Dihydroxyacetone phosphate

References:
PMID 18238778, PMID 21873652, PMID 16214399, PMID 8944226, PMID 24549054, PMID 7772607, PMID 14702039, PMID 17974005